Citrate cycle (TCA cycle) in Clostridiales bacterium CIM:MAG 701 (metagenomic species pangenome msp_0461)
Subsystem of Gut microbiome atlas model msp_0461, a genome-scale metabolic model of Clostridiales bacterium CIM:MAG 701 (metagenomic species pangenome msp_0461). It holds 4 reactions.
The model file names no subsystems; reactions are grouped by the subsystem or pathway that their identifiers have in BiGG, VMH, KEGG or MetaCyc, so a group may be only a fragment of its pathway.

reaction | equation | compartment | EC | gene rule | PMID
rxn00256: Citrate oxaloacetate-lyase ((pro-3S)-CH2COO- -> acetyl-CoA) | H2O + Acetyl-CoA + Oxaloacetate => CoA + H+ + Citrate | cytosol | 2.3.3.1, 2.3.3.3, 4.1.3.7 | - | -
rxn00799: (S)-Malate hydro-lyase | L-Malate <=> H2O + Fumarate | cytosol | 4.2.1.2 | - | -
rxn06109: Succinate:ubiquinone oxidoreductase | Succinate + Q <=> Fumarate + QH2 | cytosol | 1.3.5.1 | - | -
rxn14048: 2-oxoglutarate:ferredoxin oxidoreductase (decarboxylating) | CoA + 2-Oxoglutarate + 2 Oxidizedferredoxin => CO2 + 2 H+ + Succinyl-CoA + 2 Reducedferredoxin | cytosol | 1.2.7.3 | - | -